One subsystem of AGORA2 Escherichia coli O103H2 str CVM9450, a genome-scale metabolic model of Escherichia coli O103H2 str CVM9450, version 2.01: 1153 reactions (part 5 of 5).

933. beta-glucuronidase reaction product export SKF 104557  (N-Despropyl Ropinirole), periplasmatic
   SKF 104557 (N-Despropyl Ropinirole) [cytosol] → SKF 104557 (N-Despropyl Ropinirole) [periplasm]

934. SKF 104557  (N-Despropyl Ropinirole) diffusion extracellular to periplasm
   SKF 104557 (N-Despropyl Ropinirole) [extracellular space] ⇌ SKF 104557 (N-Despropyl Ropinirole) [periplasm]

935. SKF 96990 Glucuronide diffusion extracellular to periplasm
   SKF 96990 Glucuronide [extracellular space] ⇌ SKF 96990 Glucuronide [periplasm]

936. Glucuronate transport in via proton symport SKF 96990 Glucuronide, periplasmatic
   H+ [periplasm] + SKF 96990 Glucuronide [periplasm] → H+ [cytosol] + SKF 96990 Glucuronide [cytosol]

937. beta-glucuronidase reaction product export SKF 96990, periplasmatic
   SKF 96990 [cytosol] → SKF 96990 [periplasm]

938. SKF 96990 diffusion extracellular to periplasm
   SKF 96990 [extracellular space] ⇌ SKF 96990 [periplasm]

939. SKF 89124 Glucuronide diffusion extracellular to periplasm
   SKF 89124 Glucuronide [extracellular space] ⇌ SKF 89124 Glucuronide [periplasm]

940. Glucuronate transport in via proton symport SKF 89124 Glucuronide, periplasmatic
   H+ [periplasm] + SKF 89124 Glucuronide [periplasm] → H+ [cytosol] + SKF 89124 Glucuronide [cytosol]

941. beta-glucuronidase reaction product export Hydroxy Ropinirole, periplasmatic
   Hydroxy Ropinirole [cytosol] → Hydroxy Ropinirole [periplasm]

942. Hydroxy Ropinirole diffusion extracellular to periplasm
   Hydroxy Ropinirole [extracellular space] ⇌ Hydroxy Ropinirole [periplasm]

943. rosuvastatin-glucuronide diffusion extracellular to periplasm
   rosuvastatin-glucuronide [extracellular space] ⇌ rosuvastatin-glucuronide [periplasm]

944. Glucuronate transport in via proton symport rosuvastatin-glucuronide, periplasmatic
   H+ [periplasm] + rosuvastatin-glucuronide [periplasm] → H+ [cytosol] + rosuvastatin-glucuronide [cytosol]

945. beta-glucuronidase reaction product export rosuvastatin, periplasmatic
   rosuvastatin [cytosol] → rosuvastatin [periplasm]

946. rosuvastatin diffusion extracellular to periplasm
   rosuvastatin [extracellular space] ⇌ rosuvastatin [periplasm]

947. R-6-Hydroxywarfarin Glucuronate diffusion extracellular to periplasm
   R-6-Hydroxywarfarin Glucuronate [extracellular space] ⇌ R-6-Hydroxywarfarin Glucuronate [periplasm]

948. Glucuronate transport in via proton symport R-6-Hydroxywarfarin Glucuronate, periplasmatic
   R-6-Hydroxywarfarin Glucuronate [periplasm] + H+ [periplasm] → R-6-Hydroxywarfarin Glucuronate [cytosol] + H+ [cytosol]

949. beta-glucuronidase reaction product export R-6-Hydroxywarfarin, periplasmatic
   R-6-Hydroxywarfarin [cytosol] → R-6-Hydroxywarfarin [periplasm]

950. R-6-Hydroxywarfarin diffusion extracellular to periplasm
   R-6-Hydroxywarfarin [extracellular space] ⇌ R-6-Hydroxywarfarin [periplasm]

951. R-7-Hydroxy Warfarin Glucuronate diffusion extracellular to periplasm
   R-7-Hydroxy Warfarin Glucuronate [extracellular space] ⇌ R-7-Hydroxy Warfarin Glucuronate [periplasm]

952. Glucuronate transport in via proton symport R-7-Hydroxy Warfarin Glucuronate, periplasmatic
   R-7-Hydroxy Warfarin Glucuronate [periplasm] + H+ [periplasm] → R-7-Hydroxy Warfarin Glucuronate [cytosol] + H+ [cytosol]

953. beta-glucuronidase reaction product export R-7-Hydroxywarfarin, periplasmatic
   R-7-Hydroxywarfarin [cytosol] → R-7-Hydroxywarfarin [periplasm]

954. R-7-Hydroxywarfarin diffusion extracellular to periplasm
   R-7-Hydroxywarfarin [extracellular space] ⇌ R-7-Hydroxywarfarin [periplasm]

955. R-8-Hydroxywarfarin Glucuronate diffusion extracellular to periplasm
   R-8-Hydroxywarfarin Glucuronate [extracellular space] ⇌ R-8-Hydroxywarfarin Glucuronate [periplasm]

956. Glucuronate transport in via proton symport R-8-Hydroxywarfarin Glucuronate, periplasmatic
   R-8-Hydroxywarfarin Glucuronate [periplasm] + H+ [periplasm] → R-8-Hydroxywarfarin Glucuronate [cytosol] + H+ [cytosol]

957. beta-glucuronidase reaction product export R-8-Hydroxywarfarin, periplasmatic
   R-8-Hydroxywarfarin [cytosol] → R-8-Hydroxywarfarin [periplasm]

958. R-8-Hydroxywarfarin diffusion extracellular to periplasm
   R-8-Hydroxywarfarin [extracellular space] ⇌ R-8-Hydroxywarfarin [periplasm]

959. Salicin diffusion extracellular to periplasm
   Salicin [extracellular space] ⇌ Salicin [periplasm]

960. salicin transport via PEP:Pyr PTS, periplasmatic
   Phosphoenolpyruvate [cytosol] + Salicin [periplasm] → Pyruvate [cytosol] + Salicin 6-phosphate [cytosol]

961. D-glucitol diffusion extracellular to periplasm
   D-glucitol [extracellular space] ⇌ D-glucitol [periplasm]

962. D sorbitol transport via PEPPyr PTS, periplasmatic
   Phosphoenolpyruvate [cytosol] + D-glucitol [periplasm] → Pyruvate [cytosol] + D-Sorbitol 6-phosphate [cytosol]

963. beta-glucuronidase reaction product export Sb-611855 (Intermediate Of M3), periplasmatic
   Sb-611855 (Intermediate Of M3) [cytosol] → Sb-611855 (Intermediate Of M3) [periplasm]

964. Sb-611855 (Intermediate Of M3) diffusion extracellular to periplasm
   Sb-611855 (Intermediate Of M3) [extracellular space] ⇌ Sb-611855 (Intermediate Of M3) [periplasm]

965. beta-glucuronidase reaction product export Sb_Y (Intermediate Of M4), periplasmatic
   Sb_Y (Intermediate Of M4) [cytosol] → Sb_Y (Intermediate Of M4) [periplasm]

966. Sb_Y (Intermediate Of M4) diffusion extracellular to periplasm
   Sb_Y (Intermediate Of M4) [extracellular space] ⇌ Sb_Y (Intermediate Of M4) [periplasm]

967. SCH 488128 diffusion extracellular to periplasm
   SCH 488128 [extracellular space] ⇌ SCH 488128 [periplasm]

968. Glucuronate transport in via proton symport SCH 488128, periplasmatic
   H+ [periplasm] + SCH 488128 [periplasm] → H+ [cytosol] + SCH 488128 [cytosol]

969. SCH 57871 Glucuronide diffusion extracellular to periplasm
   SCH 57871 Glucuronide [extracellular space] ⇌ SCH 57871 Glucuronide [periplasm]

970. Glucuronate transport in via proton symport SCH 57871 Glucuronide, periplasmatic
   H+ [periplasm] + SCH 57871 Glucuronide [periplasm] → H+ [cytosol] + SCH 57871 Glucuronide [cytosol]

971. beta-glucuronidase reaction product export SCH 57871, periplasmatic
   SCH 57871 [cytosol] → SCH 57871 [periplasm]

972. SCH 57871 diffusion extracellular to periplasm
   SCH 57871 [extracellular space] ⇌ SCH 57871 [periplasm]

973. selenite diffusion extracellular to periplasm
   selenite [extracellular space] ⇌ selenite [periplasm]

974. selenate diffusion extracellular to periplasm
   selenate [extracellular space] ⇌ selenate [periplasm]

975. D-serine diffusion extracellular to periplasm
   D-serine [extracellular space] ⇌ D-serine [periplasm]

976. d_Serine transport via proton symport, periplasmatic
   H+ [periplasm] + D-serine [periplasm] ⇌ H+ [cytosol] + D-serine [cytosol]

977. L-serine diffusion extracellular to periplasm
   L-serine [extracellular space] ⇌ L-serine [periplasm]

978. Major Facilitator (Mfs) Tcdb:2.A.18.8.1, periplasmatic
   H+ [periplasm] + L-serine [periplasm] → H+ [cytosol] + L-serine [cytosol]

979. Major Facilitator (Mfs) Tcdb:2.A.1.44.1, periplasmatic
   L-serine [periplasm] ⇌ L-serine [cytosol]

980. Nw 1689 Acyl Glucuronide diffusion extracellular to periplasm
   Nw 1689 Acyl Glucuronide [extracellular space] ⇌ Nw 1689 Acyl Glucuronide [periplasm]

981. Glucuronate transport in via proton symport Nw 1689 Acyl Glucuronide, periplasmatic
   H+ [periplasm] + Nw 1689 Acyl Glucuronide [periplasm] → H+ [cytosol] + Nw 1689 Acyl Glucuronide [cytosol]

982. beta-glucuronidase reaction product export Nw 1689 (N-Dealkylated Safinamide), periplasmatic
   Nw 1689 (N-Dealkylated Safinamide) [cytosol] → Nw 1689 (N-Dealkylated Safinamide) [periplasm]

983. Nw 1689 (N-Dealkylated Safinamide) diffusion extracellular to periplasm
   Nw 1689 (N-Dealkylated Safinamide) [extracellular space] ⇌ Nw 1689 (N-Dealkylated Safinamide) [periplasm]

984. Sulfathiazole Glucuronide diffusion extracellular to periplasm
   Sulfathiazole Glucuronide [extracellular space] ⇌ Sulfathiazole Glucuronide [periplasm]

985. Glucuronate transport in via proton symport Sulfathiazole Glucuronide, periplasmatic
   H+ [periplasm] + Sulfathiazole Glucuronide [periplasm] → H+ [cytosol] + Sulfathiazole Glucuronide [cytosol]

986. beta-glucuronidase reaction product export Sulfathiazole, periplasmatic
   Sulfathiazole [cytosol] → Sulfathiazole [periplasm]

987. Sulfathiazole diffusion extracellular to periplasm
   Sulfathiazole [extracellular space] ⇌ Sulfathiazole [periplasm]

988. Siroheme diffusion extracellular to periplasm
   Siroheme [extracellular space] ⇌ Siroheme [periplasm]

989. Siroheme transport via ABC system, periplasmatic
   ATP [cytosol] + H2O [cytosol] + Siroheme [periplasm] → ADP [cytosol] + H+ [cytosol] + phosphate [cytosol] + Siroheme [cytosol]

990. simvastatin-acyl-glucuronide diffusion extracellular to periplasm
   simvastatin-acyl-glucuronide [extracellular space] ⇌ simvastatin-acyl-glucuronide [periplasm]

991. Glucuronate transport in via proton symport simvastatin-acyl-glucuronide, periplasmatic
   H+ [periplasm] + simvastatin-acyl-glucuronide [periplasm] → H+ [cytosol] + simvastatin-acyl-glucuronide [cytosol]

992. 2-Sulfamoylacetylphenol Glucuronide diffusion extracellular to periplasm
   2-Sulfamoylacetylphenol Glucuronide [extracellular space] ⇌ 2-Sulfamoylacetylphenol Glucuronide [periplasm]

993. Glucuronate transport in via proton symport 2-Sulfamoylacetylphenol Glucuronide, periplasmatic
   H+ [periplasm] + 2-Sulfamoylacetylphenol Glucuronide [periplasm] → H+ [cytosol] + 2-Sulfamoylacetylphenol Glucuronide [cytosol]

994. beta-glucuronidase reaction product export 2-Sulfamoylacetylphenol, periplasmatic
   2-Sulfamoylacetylphenol [cytosol] → 2-Sulfamoylacetylphenol [periplasm]

995. 2-Sulfamoylacetylphenol diffusion extracellular to periplasm
   2-Sulfamoylacetylphenol [extracellular space] ⇌ 2-Sulfamoylacetylphenol [periplasm]

996. beta-glucuronidase reaction product export simvastatin dihydroxy acid form, periplasmatic
   simvastatin dihydroxy acid form [cytosol] → simvastatin dihydroxy acid form [periplasm]

997. simvastatin dihydroxy acid form diffusion extracellular to periplasm
   simvastatin dihydroxy acid form [extracellular space] ⇌ simvastatin dihydroxy acid form [periplasm]

998. SN38 glucuronide diffusion extracellular to periplasm
   SN38 glucuronide [extracellular space] ⇌ SN38 glucuronide [periplasm]

999. Glucuronate transport in via proton symport SN38 glucuronide, periplasmatic
   H+ [periplasm] + SN38 glucuronide [periplasm] → H+ [cytosol] + SN38 glucuronide [cytosol]

1000. beta-glucuronidase reaction product export SN-38 (active metabolite of irinotecan), periplasmatic
   SN-38 [cytosol] → SN-38 [periplasm]

1001. SN-38 diffusion extracellular to periplasm
   SN-38 [extracellular space] ⇌ SN-38 [periplasm]

1002. sulfate diffusion extracellular to periplasm
   sulfate [extracellular space] ⇌ sulfate [periplasm]

1003. sulfate transport in via proton symport, periplasmatic
   H+ [periplasm] + sulfate [periplasm] ⇌ H+ [cytosol] + sulfate [cytosol]

1004. sulfate transport via ABC system, periplasmatic, EC 3.6.3.25
   ATP [cytosol] + H2O [cytosol] + sulfate [periplasm] → ADP [cytosol] + H+ [cytosol] + phosphate [cytosol] + sulfate [cytosol]

1005. Spermidine diffusion extracellular to periplasm
   Spermidine [extracellular space] ⇌ Spermidine [periplasm]

1006. spermidine transport via ABC system, periplasmatic, EC 3.6.3.31
   ATP [cytosol] + H2O [cytosol] + Spermidine [periplasm] → ADP [cytosol] + H+ [cytosol] + phosphate [cytosol] + Spermidine [cytosol]

1007. Sulfinpyrazone Glucuronide diffusion extracellular to periplasm
   Sulfinpyrazone Glucuronide [extracellular space] ⇌ Sulfinpyrazone Glucuronide [periplasm]

1008. Glucuronate transport in via proton symport Sulfinpyrazone Glucuronide, periplasmatic
   H+ [periplasm] + Sulfinpyrazone Glucuronide [periplasm] → H+ [cytosol] + Sulfinpyrazone Glucuronide [cytosol]

1009. Sulfinpyrazone Sulfone Glucuronide diffusion extracellular to periplasm
   Sulfinpyrazone Sulfone Glucuronide [extracellular space] ⇌ Sulfinpyrazone Sulfone Glucuronide [periplasm]

1010. Glucuronate transport in via proton symport Sulfinpyrazone Sulfone Glucuronide, periplasmatic
   H+ [periplasm] + Sulfinpyrazone Sulfone Glucuronide [periplasm] → H+ [cytosol] + Sulfinpyrazone Sulfone Glucuronide [cytosol]

1011. beta-glucuronidase reaction product export Sulfinpyrazone Sulfone, periplasmatic
   Sulfinpyrazone Sulfone [cytosol] → Sulfinpyrazone Sulfone [periplasm]

1012. Sulfinpyrazone Sulfone diffusion extracellular to periplasm
   Sulfinpyrazone Sulfone [extracellular space] ⇌ Sulfinpyrazone Sulfone [periplasm]

1013. beta-glucuronidase reaction product export Sulfinpyrazone, periplasmatic
   Sulfinpyrazone [cytosol] → Sulfinpyrazone [periplasm]

1014. Sulfinpyrazone diffusion extracellular to periplasm
   Sulfinpyrazone [extracellular space] ⇌ Sulfinpyrazone [periplasm]

1015. Sitagliptin M3 (Ether Glucuronide Conjugate Of A Hydroxylated Derivative) diffusion extracellular to periplasm
   Sitagliptin M3 (Ether Glucuronide Conjugate Of A Hydroxylated Derivative) [extracellular space] ⇌ Sitagliptin M3 (Ether Glucuronide Conjugate Of A Hydroxylated Derivative) [periplasm]

1016. Glucuronate transport in via proton symport Sitagliptin M3 (Ether Glucuronide Conjugate Of A Hydroxylated Derivative), periplasm... <Preview truncated at 128 characters>
   H+ [periplasm] + Sitagliptin M3 (Ether Glucuronide Conjugate Of A Hydroxylated Derivative) [periplasm] → H+ [cytosol] + Sitagliptin M3 (Ether Glucuronide Conjugate Of A Hydroxylated Derivative) [cytosol]

1017. Sitagliptin M4 (N-Carbomyl Glucuronide Conjugate) diffusion extracellular to periplasm
   Sitagliptin M4 (N-Carbomyl Glucuronide Conjugate) [extracellular space] ⇌ Sitagliptin M4 (N-Carbomyl Glucuronide Conjugate) [periplasm]

1018. Glucuronate transport in via proton symport Sitagliptin M4 (N-Carbomyl Glucuronide Conjugate), periplasmatic
   H+ [periplasm] + Sitagliptin M4 (N-Carbomyl Glucuronide Conjugate) [periplasm] → H+ [cytosol] + Sitagliptin M4 (N-Carbomyl Glucuronide Conjugate) [cytosol]

1019. beta-glucuronidase reaction product export Sitagliptin, periplasmatic
   Sitagliptin [cytosol] → Sitagliptin [periplasm]

1020. Sitagliptin diffusion extracellular to periplasm
   Sitagliptin [extracellular space] ⇌ Sitagliptin [periplasm]

1021. Stachyose diffusion extracellular to periplasm
   Stachyose [extracellular space] ⇌ Stachyose [periplasm]

1022. stachyose transport via ABC system (import), periplasmatic
   ATP [cytosol] + H2O [cytosol] + Stachyose [periplasm] → ADP [cytosol] + H+ [cytosol] + phosphate [cytosol] + Stachyose [cytosol]

1023. Sucrose diffusion extracellular to periplasm
   Sucrose [extracellular space] ⇌ Sucrose [periplasm]

1024. sucrose transport via PEP:Pyr PTS, periplasmatic
   Phosphoenolpyruvate [cytosol] + Sucrose [periplasm] → Pyruvate [cytosol] + Sucrose 6-phosphate [cytosol]

1025. sulfoacetate diffusion extracellular to periplasm
   sulfoacetate [extracellular space] ⇌ sulfoacetate [periplasm]

1026. sulfoacetate transport via ABC system, periplasmatic
   ATP [cytosol] + H2O [cytosol] + sulfoacetate [periplasm] → ADP [cytosol] + H+ [cytosol] + phosphate [cytosol] + sulfoacetate [cytosol]

1027. S-4-Hydroxywarfarin Glucuronate diffusion extracellular to periplasm
   S-4-Hydroxywarfarin Glucuronate [extracellular space] ⇌ S-4-Hydroxywarfarin Glucuronate [periplasm]

1028. Glucuronate transport in via proton symport S-4-Hydroxywarfarin Glucuronate, periplasmatic
   S-4-Hydroxywarfarin Glucuronate [periplasm] + H+ [periplasm] → S-4-Hydroxywarfarin Glucuronate [cytosol] + H+ [cytosol]

1029. beta-glucuronidase reaction product export S-4-Hydroxywarfarin, periplasmatic
   S-4-Hydroxywarfarin [cytosol] → S-4-Hydroxywarfarin [periplasm]

1030. S-4-Hydroxywarfarin diffusion extracellular to periplasm
   S-4-Hydroxywarfarin [extracellular space] ⇌ S-4-Hydroxywarfarin [periplasm]

1031. S-6-Hydroxywarfarin Glucuronate diffusion extracellular to periplasm
   S-6-Hydroxywarfarin Glucuronate [extracellular space] ⇌ S-6-Hydroxywarfarin Glucuronate [periplasm]

1032. Glucuronate transport in via proton symport S-6-Hydroxywarfarin Glucuronate, periplasmatic
   S-6-Hydroxywarfarin Glucuronate [periplasm] + H+ [periplasm] → S-6-Hydroxywarfarin Glucuronate [cytosol] + H+ [cytosol]

1033. beta-glucuronidase reaction product export S-6-Hydroxywarfarin, periplasmatic
   S-6-Hydroxywarfarin [cytosol] → S-6-Hydroxywarfarin [periplasm]

1034. S-6-Hydroxywarfarin diffusion extracellular to periplasm
   S-6-Hydroxywarfarin [extracellular space] ⇌ S-6-Hydroxywarfarin [periplasm]

1035. D-Tagaturonate diffusion extracellular to periplasm
   D-Tagaturonate [extracellular space] ⇌ D-Tagaturonate [periplasm]

1036. D-Tagaturonate transport via ABC system, periplasmatic
   ATP [cytosol] + H2O [cytosol] + D-Tagaturonate [periplasm] → ADP [cytosol] + H+ [cytosol] + phosphate [cytosol] + D-Tagaturonate [cytosol]

1037. N-(2-Methyl-3-Chlorophenyl)-Anthranilic Acid diffusion extracellular to periplasm
   N-(2-Methyl-3-Chlorophenyl)-Anthranilic Acid [extracellular space] ⇌ N-(2-Methyl-3-Chlorophenyl)-Anthranilic Acid [periplasm]

1038. Glucuronate transport in via proton symport N-(2-Methyl-3-Chlorophenyl)-Anthranilic Acid, periplasmatic
   H+ [periplasm] + N-(2-Methyl-3-Chlorophenyl)-Anthranilic Acid [periplasm] → H+ [cytosol] + N-(2-Methyl-3-Chlorophenyl)-Anthranilic Acid [cytosol]

1039. Taurine diffusion extracellular to periplasm
   Taurine [extracellular space] ⇌ Taurine [periplasm]

1040. taurine transport via ABC system, periplasmatic, EC 3.6.3.36
   ATP [cytosol] + H2O [cytosol] + Taurine [periplasm] → ADP [cytosol] + H+ [cytosol] + phosphate [cytosol] + Taurine [cytosol]

1041. Taurocholate diffusion extracellular to periplasm
   taurocholate [extracellular space] ⇌ taurocholate [periplasm]

1042. taurochenodeoxycholate diffusion extracellular to periplasm
   taurochenodeoxycholate [extracellular space] ⇌ taurochenodeoxycholate [periplasm]

1043. Taurodeoxycholic acid diffusion extracellular to periplasm
   Taurodeoxycholic acid [extracellular space] ⇌ Taurodeoxycholic acid [periplasm]

1044. Troglitazone Glucuronide diffusion extracellular to periplasm
   Troglitazone Glucuronide [extracellular space] ⇌ Troglitazone Glucuronide [periplasm]

1045. Glucuronate transport in via proton symport Troglitazone Glucuronide, periplasmatic
   H+ [periplasm] + Troglitazone Glucuronide [periplasm] → H+ [cytosol] + Troglitazone Glucuronide [cytosol]

1046. beta-glucuronidase reaction product export Troglitazone, periplasmatic
   Troglitazone [cytosol] → Troglitazone [periplasm]

1047. Troglitazone diffusion extracellular to periplasm
   Troglitazone [extracellular space] ⇌ Troglitazone [periplasm]

1048. Tetrahydrofolate secretion, periplasmatic
   5,6,7,8-Tetrahydrofolate [cytosol] → 5,6,7,8-Tetrahydrofolate [periplasm]

1049. 5,6,7,8-Tetrahydrofolate diffusion extracellular to periplasm
   5,6,7,8-Tetrahydrofolate [extracellular space] ⇌ 5,6,7,8-Tetrahydrofolate [periplasm]

1050. Thiamin diffusion extracellular to periplasm
   Thiamin [extracellular space] ⇌ Thiamin [periplasm]

1051. thiamine transport via ABC system, periplasmatic
   ATP [cytosol] + H2O [cytosol] + Thiamin [periplasm] → ADP [cytosol] + H+ [cytosol] + phosphate [cytosol] + Thiamin [cytosol]

1052. Thiamine export via diffusion, periplasmatic
   Thiamin [cytosol] → Thiamin [periplasm]

1053. L-threonine diffusion extracellular to periplasm
   L-threonine [extracellular space] ⇌ L-threonine [periplasm]

1054. L-threonine reversible transport via proton symport, periplasmatic
   H+ [periplasm] + L-threonine [periplasm] ⇌ H+ [cytosol] + L-threonine [cytosol]

1055. beta-glucuronidase reaction product export thiomethyl-sulphoxide-conjugate-acetaminophen, periplasmatic
   thiomethyl-sulphoxide-conjugate-acetaminophen [cytosol] → thiomethyl-sulphoxide-conjugate-acetaminophen [periplasm]

1056. thiomethyl-sulphoxide-conjugate-acetaminophen diffusion extracellular to periplasm
   thiomethyl-sulphoxide-conjugate-acetaminophen [extracellular space] ⇌ thiomethyl-sulphoxide-conjugate-acetaminophen [periplasm]

1057. Thymidine diffusion extracellular to periplasm
   Thymidine [extracellular space] ⇌ Thymidine [periplasm]

1058. Thymidine Transport in via Proton Symport Reversible, periplasmatic
   H+ [periplasm] + Thymidine [periplasm] ⇌ H+ [cytosol] + Thymidine [cytosol]

1059. Thymidine Transport in via Sodium Symport, periplasmatic
   Sodium [periplasm] + Thymidine [periplasm] → Sodium [cytosol] + Thymidine [cytosol]

1060. beta-glucuronidase reaction product export Tolfenamic Acid 1A, periplasmatic
   Tolfenamic Acid 1A [cytosol] → Tolfenamic Acid 1A [periplasm]

1061. Tolfenamic Acid 1A diffusion extracellular to periplasm
   Tolfenamic Acid 1A [extracellular space] ⇌ Tolfenamic Acid 1A [periplasm]

1062. beta-glucuronidase reaction product export Tolfenamic Acid 1B, periplasmatic
   Tolfenamic Acid 1B [cytosol] → Tolfenamic Acid 1B [periplasm]

1063. Tolfenamic Acid 1B diffusion extracellular to periplasm
   Tolfenamic Acid 1B [extracellular space] ⇌ Tolfenamic Acid 1B [periplasm]

1064. beta-glucuronidase reaction product export Tolfenamic Acid 1X, periplasmatic
   Tolfenamic Acid 1X [cytosol] → Tolfenamic Acid 1X [periplasm]

1065. Tolfenamic Acid 1X diffusion extracellular to periplasm
   Tolfenamic Acid 1X [extracellular space] ⇌ Tolfenamic Acid 1X [periplasm]

1066. beta-glucuronidase reaction product export Tolfenamic Acid 2A, periplasmatic
   Tolfenamic Acid 2A [cytosol] → Tolfenamic Acid 2A [periplasm]

1067. Tolfenamic Acid 2A diffusion extracellular to periplasm
   Tolfenamic Acid 2A [extracellular space] ⇌ Tolfenamic Acid 2A [periplasm]

1068. beta-glucuronidase reaction product export Tolfenamic Acid 2, periplasmatic
   Tolfenamic Acid 2 [cytosol] → Tolfenamic Acid 2 [periplasm]

1069. Tolfenamic Acid 2 diffusion extracellular to periplasm
   Tolfenamic Acid 2 [extracellular space] ⇌ Tolfenamic Acid 2 [periplasm]

1070. beta-glucuronidase reaction product export Tolfenamic Acid 3, periplasmatic
   Tolfenamic Acid 3 [cytosol] → Tolfenamic Acid 3 [periplasm]

1071. Tolfenamic Acid 3 diffusion extracellular to periplasm
   Tolfenamic Acid 3 [extracellular space] ⇌ Tolfenamic Acid 3 [periplasm]

1072. beta-glucuronidase reaction product export Tolfenamic Acid 4, periplasmatic
   Tolfenamic Acid 4 [cytosol] → Tolfenamic Acid 4 [periplasm]

1073. Tolfenamic Acid 4 diffusion extracellular to periplasm
   Tolfenamic Acid 4 [extracellular space] ⇌ Tolfenamic Acid 4 [periplasm]

1074. N-(2-Hydroxymethyl-3-Chlorophenyl)-Anthranilic Acid  diffusion extracellular to periplasm
   N-(2-Hydroxymethyl-3-Chlorophenyl)-Anthranilic Acid [extracellular space] ⇌ N-(2-Hydroxymethyl-3-Chlorophenyl)-Anthranilic Acid [periplasm]

1075. Glucuronate transport in via proton symport N-(2-Hydroxymethyl-3-Chlorophenyl)-Anthranilic Acid, periplasmatic
   H+ [periplasm] + N-(2-Hydroxymethyl-3-Chlorophenyl)-Anthranilic Acid [periplasm] → H+ [cytosol] + N-(2-Hydroxymethyl-3-Chlorophenyl)-Anthranilic Acid [cytosol]

1076. N-(2-Hydroxymethyl-3-Chloro-4-Hydroxyphenyl)-Anthranilic Acid  diffusion extracellular to periplasm
   N-(2-Hydroxymethyl-3-Chloro-4-Hydroxyphenyl)-Anthranilic Acid [extracellular space] ⇌ N-(2-Hydroxymethyl-3-Chloro-4-Hydroxyphenyl)-Anthranilic Acid [periplasm]

1077. Glucuronate transport in via proton symport N-(2-Hydroxymethyl-3-Chloro-4-Hydroxyphenyl)-Anthranilic Acid, periplasmatic
   H+ [periplasm] + N-(2-Hydroxymethyl-3-Chloro-4-Hydroxyphenyl)-Anthranilic Acid [periplasm] → H+ [cytosol] + N-(2-Hydroxymethyl-3-Chloro-4-Hydroxyphenyl)-Anthranilic Acid [cytosol]

1078. N-(2-Formyl-3-Chlorophenyl) Anthranilic Acid  diffusion extracellular to periplasm
   N-(2-Formyl-3-Chlorophenyl) Anthranilic Acid [extracellular space] ⇌ N-(2-Formyl-3-Chlorophenyl) Anthranilic Acid [periplasm]

1079. Glucuronate transport in via proton symport N-(2-Formyl-3-Chlorophenyl) Anthranilic Acid, periplasmatic
   H+ [periplasm] + N-(2-Formyl-3-Chlorophenyl) Anthranilic Acid [periplasm] → H+ [cytosol] + N-(2-Formyl-3-Chlorophenyl) Anthranilic Acid [cytosol]

1080. Tolfenamic Acid M4A diffusion extracellular to periplasm
   Tolfenamic Acid M4A [extracellular space] ⇌ Tolfenamic Acid M4A [periplasm]

1081. Glucuronate transport in via proton symport Tolfenamic Acid M4A, periplasmatic
   H+ [periplasm] + Tolfenamic Acid M4A [periplasm] → H+ [cytosol] + Tolfenamic Acid M4A [cytosol]

1082. N-(2-Methyl-3- Chloro-4-Hydroxyphenyl)-Anthranilic Acid  diffusion extracellular to periplasm
   N-(2-Methyl-3- Chloro-4-Hydroxyphenyl)-Anthranilic Acid [extracellular space] ⇌ N-(2-Methyl-3- Chloro-4-Hydroxyphenyl)-Anthranilic Acid [periplasm]

1083. Glucuronate transport in via proton symport N-(2-Methyl-3- Chloro-4-Hydroxyphenyl)-Anthranilic Acid, periplasmatic
   H+ [periplasm] + N-(2-Methyl-3- Chloro-4-Hydroxyphenyl)-Anthranilic Acid [periplasm] → H+ [cytosol] + N-(2-Methyl-3- Chloro-4-Hydroxyphenyl)-Anthranilic Acid [cytosol]

1084. Tolfenamic Acid M5A diffusion extracellular to periplasm
   Tolfenamic Acid M5A [extracellular space] ⇌ Tolfenamic Acid M5A [periplasm]

1085. Glucuronate transport in via proton symport Tolfenamic Acid M5A, periplasmatic
   H+ [periplasm] + Tolfenamic Acid M5A [periplasm] → H+ [cytosol] + Tolfenamic Acid M5A [cytosol]

1086. Tolfenamic Acid M5B diffusion extracellular to periplasm
   Tolfenamic Acid M5B [extracellular space] ⇌ Tolfenamic Acid M5B [periplasm]

1087. Glucuronate transport in via proton symport Tolfenamic Acid M5B, periplasmatic
   H+ [periplasm] + Tolfenamic Acid M5B [periplasm] → H+ [cytosol] + Tolfenamic Acid M5B [cytosol]

1088. N-(2-Methyl-3-Chloro-5-Hydroxyphenyl)-Anthranilic Acid  diffusion extracellular to periplasm
   N-(2-Methyl-3-Chloro-5-Hydroxyphenyl)-Anthranilic Acid [extracellular space] ⇌ N-(2-Methyl-3-Chloro-5-Hydroxyphenyl)-Anthranilic Acid [periplasm]

1089. Glucuronate transport in via proton symport N-(2-Methyl-3-Chloro-5-Hydroxyphenyl)-Anthranilic Acid, periplasmatic
   H+ [periplasm] + N-(2-Methyl-3-Chloro-5-Hydroxyphenyl)-Anthranilic Acid [periplasm] → H+ [cytosol] + N-(2-Methyl-3-Chloro-5-Hydroxyphenyl)-Anthranilic Acid [cytosol]

1090. beta-glucuronidase reaction product export N-(2-Methyl-3-Chloro-5-Hydroxyphenyl)-Anthranilic Acid, periplasmatic
   N-(2-Methyl-3-Chloro-5-Hydroxyphenyl)-Anthranilic Acid [cytosol] → N-(2-Methyl-3-Chloro-5-Hydroxyphenyl)-Anthranilic Acid [periplasm]

1091. N-(2-Carboxy-3-Chlorophenyl)-Anthranilic Acid  diffusion extracellular to periplasm
   N-(2-Carboxy-3-Chlorophenyl)-Anthranilic Acid [extracellular space] ⇌ N-(2-Carboxy-3-Chlorophenyl)-Anthranilic Acid [periplasm]

1092. Glucuronate transport in via proton symport N-(2-Carboxy-3-Chlorophenyl)-Anthranilic Acid, periplasmatic
   H+ [periplasm] + N-(2-Carboxy-3-Chlorophenyl)-Anthranilic Acid [periplasm] → H+ [cytosol] + N-(2-Carboxy-3-Chlorophenyl)-Anthranilic Acid [cytosol]

1093. N-(2-Methyl-3-Chloro-4-Metoxyphenyl)-Anthranilic Acid  diffusion extracellular to periplasm
   N-(2-Methyl-3-Chloro-4-Metoxyphenyl)-Anthranilic Acid [extracellular space] ⇌ N-(2-Methyl-3-Chloro-4-Metoxyphenyl)-Anthranilic Acid [periplasm]

1094. Glucuronate transport in via proton symport N-(2-Methyl-3-Chloro-4-Metoxyphenyl)-Anthranilic Acid, periplasmatic
   H+ [periplasm] + N-(2-Methyl-3-Chloro-4-Metoxyphenyl)-Anthranilic Acid [periplasm] → H+ [cytosol] + N-(2-Methyl-3-Chloro-4-Metoxyphenyl)-Anthranilic Acid [cytosol]

1095. beta-glucuronidase reaction product export Tolfenamic Acid, periplasmatic
   Tolfenamic Acid [cytosol] → Tolfenamic Acid [periplasm]

1096. Tolfenamic Acid diffusion extracellular to periplasm
   Tolfenamic Acid [extracellular space] ⇌ Tolfenamic Acid [periplasm]

1097. Telmisartan Glucuronide diffusion extracellular to periplasm
   Telmisartan Glucuronide [extracellular space] ⇌ Telmisartan Glucuronide [periplasm]

1098. Glucuronate transport in via proton symport Telmisartan Glucuronide, periplasmatic
   H+ [periplasm] + Telmisartan Glucuronide [periplasm] → H+ [cytosol] + Telmisartan Glucuronide [cytosol]

1099. beta-glucuronidase reaction product export Telmisartan, periplasmatic
   Telmisartan [cytosol] → Telmisartan [periplasm]

1100. Telmisartan diffusion extracellular to periplasm
   Telmisartan [extracellular space] ⇌ Telmisartan [periplasm]

1101. beta-glucuronidase reaction product export thiomethyl-conjugate-acetaminophen, periplasmatic
   thiomethyl-conjugate-acetaminophen [cytosol] → thiomethyl-conjugate-acetaminophen [periplasm]

1102. thiomethyl-conjugate-acetaminophen diffusion extracellular to periplasm
   thiomethyl-conjugate-acetaminophen [extracellular space] ⇌ thiomethyl-conjugate-acetaminophen [periplasm]

1103. Trimethylamine N-oxide diffusion extracellular to periplasm
   Trimethylamine N-oxide [extracellular space] ⇌ Trimethylamine N-oxide [periplasm]

1104. trimethylamine diffusion extracellular to periplasm
   trimethylamine [extracellular space] ⇌ trimethylamine [periplasm]

1105. Tolcapone N-Acetyl Amino Glucuronide diffusion extracellular to periplasm
   Tolcapone N-Acetyl Amino Glucuronide [extracellular space] ⇌ Tolcapone N-Acetyl Amino Glucuronide [periplasm]

1106. Glucuronate transport in via proton symport Tolcapone N-Acetyl Amino Glucuronide, periplasmatic
   H+ [periplasm] + Tolcapone N-Acetyl Amino Glucuronide [periplasm] → H+ [cytosol] + Tolcapone N-Acetyl Amino Glucuronide [cytosol]

1107. beta-glucuronidase reaction product export Tolcapone N-Acetyl Amino Metabolite, periplasmatic
   Tolcapone N-Acetyl Amino Metabolite [cytosol] → Tolcapone N-Acetyl Amino Metabolite [periplasm]

1108. Tolcapone N-Acetyl Amino Metabolite diffusion extracellular to periplasm
   Tolcapone N-Acetyl Amino Metabolite [extracellular space] ⇌ Tolcapone N-Acetyl Amino Metabolite [periplasm]

1109. Tolcapone Amine Glucuronide diffusion extracellular to periplasm
   Tolcapone Amine Glucuronide [extracellular space] ⇌ Tolcapone Amine Glucuronide [periplasm]

1110. Glucuronate transport in via proton symport Tolcapone Amine Glucuronide, periplasmatic
   H+ [periplasm] + Tolcapone Amine Glucuronide [periplasm] → H+ [cytosol] + Tolcapone Amine Glucuronide [cytosol]

1111. beta-glucuronidase reaction product export Tolcapone Amine Derivative, periplasmatic
   Tolcapone Amine Derivative [cytosol] → Tolcapone Amine Derivative [periplasm]

1112. Tolcapone Amine Derivative diffusion extracellular to periplasm
   Tolcapone Amine Derivative [extracellular space] ⇌ Tolcapone Amine Derivative [periplasm]

1113. Tolcapone 3-Beta-D-Glucuronide diffusion extracellular to periplasm
   Tolcapone 3-Beta-D-Glucuronide [extracellular space] ⇌ Tolcapone 3-Beta-D-Glucuronide [periplasm]

1114. Glucuronate transport in via proton symport Tolcapone 3-Beta-D-Glucuronide, periplasmatic
   H+ [periplasm] + Tolcapone 3-Beta-D-Glucuronide [periplasm] → H+ [cytosol] + Tolcapone 3-Beta-D-Glucuronide [cytosol]

1115. beta-glucuronidase reaction product export Tolcapone?Ñ?è, periplasmatic
   Tolcapone [cytosol] → Tolcapone [periplasm]

1116. Tolcapone?Ñ?è diffusion extracellular to periplasm
   Tolcapone [extracellular space] ⇌ Tolcapone [periplasm]

1117. beta-glucuronidase reaction product export Tempol Hydroxylamine, periplasmatic
   Tempol Hydroxylamine [cytosol] → Tempol Hydroxylamine [periplasm]

1118. Tempol Hydroxylamine diffusion extracellular to periplasm
   Tempol Hydroxylamine [extracellular space] ⇌ Tempol Hydroxylamine [periplasm]

1119. Tempol 1-O-Glucuronide And 4-O-Glucoside diffusion extracellular to periplasm
   Tempol 1-O-Glucuronide And 4-O-Glucoside [extracellular space] ⇌ Tempol 1-O-Glucuronide And 4-O-Glucoside [periplasm]

1120. Glucuronate transport in via proton symport Tempol 1-O-Glucuronide And 4-O-Glucoside, periplasmatic
   H+ [periplasm] + Tempol 1-O-Glucuronide And 4-O-Glucoside [periplasm] → H+ [cytosol] + Tempol 1-O-Glucuronide And 4-O-Glucoside [cytosol]

1121. Tempol 4-O-Glucuronide diffusion extracellular to periplasm
   Tempol 4-O-Glucuronide [extracellular space] ⇌ Tempol 4-O-Glucuronide [periplasm]

1122. Glucuronate transport in via proton symport Tempol 4-O-Glucuronide, periplasmatic
   H+ [periplasm] + Tempol 4-O-Glucuronide [periplasm] → H+ [cytosol] + Tempol 4-O-Glucuronide [cytosol]

1123. beta-glucuronidase reaction product export Tempol 4-O-Glucoside, periplasmatic
   Tempol 4-O-Glucoside [cytosol] → Tempol 4-O-Glucoside [periplasm]

1124. Tempol 4-O-Glucoside diffusion extracellular to periplasm
   Tempol 4-O-Glucoside [extracellular space] ⇌ Tempol 4-O-Glucoside [periplasm]

1125. Trehalose diffusion extracellular to periplasm
   Trehalose [extracellular space] ⇌ Trehalose [periplasm]

1126. trehalose transport via PEP:Pyr PTS, periplasmatic, EC 2.7.1.69
   Phosphoenolpyruvate [cytosol] + Trehalose [periplasm] → Pyruvate [cytosol] + alpha,alpha-Trehalose 6-phosphate [cytosol]

1127. L-tryptophan diffusion extracellular to periplasm
   L-tryptophan [extracellular space] ⇌ L-tryptophan [periplasm]

1128. L-tryptophan reversible transport via proton symport, periplasmatic
   H+ [periplasm] + L-tryptophan [periplasm] ⇌ H+ [cytosol] + L-tryptophan [cytosol]

1129. thiomethyl-sulphoxide-acetaminophen-glucuronide diffusion extracellular to periplasm
   thiomethyl-sulphoxide-acetaminophen-glucuronide [extracellular space] ⇌ thiomethyl-sulphoxide-acetaminophen-glucuronide [periplasm]

1130. Glucuronate transport in via proton symport thiomethyl-sulphoxide-acetaminophen-glucuronide, periplasmatic
   H+ [periplasm] + thiomethyl-sulphoxide-acetaminophen-glucuronide [periplasm] → H+ [cytosol] + thiomethyl-sulphoxide-acetaminophen-glucuronide [cytosol]

1131. thiosulfate(2-) diffusion extracellular to periplasm
   thiosulfate(2-) [extracellular space] ⇌ thiosulfate(2-) [periplasm]

1132. thiosulfate transport via ABC system, periplasmatic, EC 3.6.3.25
   ATP [cytosol] + H2O [cytosol] + thiosulfate(2-) [periplasm] → ADP [cytosol] + H+ [cytosol] + phosphate [cytosol] + thiosulfate(2-) [cytosol]

1133. tetradecanoate (n-C14:0) diffusion extracellular to periplasm
   tetradecanoate (n-C14:0) [extracellular space] ⇌ tetradecanoate (n-C14:0) [periplasm]

1134. Tetradecanoate transport via proton symport, periplasmatic
   H+ [periplasm] + tetradecanoate (n-C14:0) [periplasm] → H+ [cytosol] + tetradecanoate (n-C14:0) [cytosol]

1135. L-tyrosine diffusion extracellular to periplasm
   L-tyrosine [extracellular space] ⇌ L-tyrosine [periplasm]

1136. L-tyrosine reversible transport via proton symport, periplasmatic
   H+ [periplasm] + L-tyrosine [periplasm] ⇌ H+ [cytosol] + L-tyrosine [cytosol]

1137. uracil diffusion extracellular to periplasm
   uracil [extracellular space] ⇌ uracil [periplasm]

1138. uracil transport in via proton symport, periplasmatic
   H+ [periplasm] + uracil [periplasm] → H+ [cytosol] + uracil [cytosol]

1139. Uridine diffusion extracellular to periplasm
   Uridine [extracellular space] ⇌ Uridine [periplasm]

1140. Uridine Transport in via Proton Symport Reversible, periplasmatic
   H+ [periplasm] + Uridine [periplasm] ⇌ H+ [cytosol] + Uridine [cytosol]

1141. Uridine Transport in via Sodium Symport, periplasmatic
   Sodium [periplasm] + Uridine [periplasm] → Sodium [cytosol] + Uridine [cytosol]

1142. L-valine diffusion extracellular to periplasm
   L-valine [extracellular space] ⇌ L-valine [periplasm]

1143. L-valine transport via ABC system, periplasmatic
   ATP [cytosol] + H2O [cytosol] + L-valine [periplasm] → ADP [cytosol] + H+ [cytosol] + phosphate [cytosol] + L-valine [cytosol]

1144. L-valine reversible transport via proton symport, periplasmatic
   H+ [periplasm] + L-valine [periplasm] ⇌ H+ [cytosol] + L-valine [cytosol]

1145. Xanthine diffusion extracellular to periplasm
   Xanthine [extracellular space] ⇌ Xanthine [periplasm]

1146. xanthine transport in via proton symport, periplasmatic
   H+ [periplasm] + Xanthine [periplasm] → H+ [cytosol] + Xanthine [cytosol]

1147. xanthosine diffusion extracellular to periplasm
   xanthosine [extracellular space] ⇌ xanthosine [periplasm]

1148. Xanthosine transport via proton symport (periplasm), periplasmatic
   H+ [periplasm] + xanthosine [periplasm] ⇌ H+ [cytosol] + xanthosine [cytosol]

1149. aldehydo-D-xylose diffusion extracellular to periplasm
   aldehydo-D-xylose [extracellular space] ⇌ aldehydo-D-xylose [periplasm]

1150. D-xylose transport via ABC system, periplasmatic
   ATP [cytosol] + H2O [cytosol] + aldehydo-D-xylose [periplasm] → ADP [cytosol] + H+ [cytosol] + phosphate [cytosol] + aldehydo-D-xylose [cytosol]

1151. D-Xylose Reversible Transport, periplasmatic
   aldehydo-D-xylose [periplasm] ⇌ aldehydo-D-xylose [cytosol]

1152. Zinc diffusion extracellular to periplasm
   Zinc [extracellular space] ⇌ Zinc [periplasm]

1153. zinc transport via ABC system, periplasmatic, EC 3.6.3.5
   ATP [cytosol] + H2O [cytosol] + Zinc [periplasm] → ADP [cytosol] + H+ [cytosol] + phosphate [cytosol] + Zinc [cytosol]

Subsystem: Transport, periplasmatic